12918_2017_441_MOESM3_ESM (jcapels/boimmg): Cofactor recycling
Organism: an organism or community that the file does not name
4 reactions and 7 genes.

1. ferrocytochrome c recycle, chloroplast
   Ferricytochrome c ⇌ Ferrocytochrome c  (H)
   Genes: 537_petJ_1_cp or 537_petJ_2_cp or evm.model.NODE_11544_length_60322_cov_49.109230.16

2. ferrocytochrome b5 recycle, cytosol
   Ferricytochrome b5 ⇌ Ferrocytochrome b5  (cytoplasm)
   Genes: evm.model.NODE_8291_length_32038_cov_42.895561.3

3. electron transfer flavoprotein
   Electron transfer flavoprotein oxidized + FADH2 → Electron transfer flavoprotein reduced + FAD  (mitochondrion)
   Genes: evm.model.NODE_21776_length_102605_cov_24.467833.9 and evm.model.NODE_8245_length_2505_cov_26.766466.1

4. Electron transfer flavoprotein-ubiquinone oxidoreductase
   Electron transfer flavoprotein reduced + Ubiquinone → Electron transfer flavoprotein oxidized + Ubiquinol  (mitochondrion)
   Genes: NSV4U002157.m.17920

Genes: 537_petJ_1_cp, 537_petJ_2_cp, evm.model.NODE_11544_length_60322_cov_49.109230.16, evm.model.NODE_8291_length_32038_cov_42.895561.3, evm.model.NODE_21776_length_102605_cov_24.467833.9, evm.model.NODE_8245_length_2505_cov_26.766466.1, NSV4U002157.m.17920